1262774.0 (lanl/friendlyNets): Glycerophospholipid metabolism
Organism: Clostridium sp. CAG:127
5 reactions and 6 genes.
The model file names no subsystems; reactions are grouped by the subsystem or pathway that their identifiers have in BiGG, VMH, KEGG or MetaCyc, so a group may be only a fragment of its pathway.

reaction | equation | compartment | EC | gene rule | PMID
rxn00758_c0: sn-Glycero-3-phosphocholine glycerophosphohydrolase | Glycerophosphocholine + H2O -> Choline + H+ + Glycerol-3-phosphate | cytosol | 3.1.4.2, 3.1.4.46 | CCZ08531.1 or CCZ05667.1 or CCZ07510.1 | -
rxn00612_c0: sn-Glycerol-3-phosphate:NADP+ 2-oxidoreductase | NADP + Glycerol-3-phosphate <-> NADPH + H+ + Glycerone-phosphate | cytosol | 1.1.1.94 | CCZ08995.1 | -
rxn00611_c0: sn-Glycerol-3-phosphate:NAD+ 2-oxidoreductase | NAD + Glycerol-3-phosphate <-> NADH + H+ + Glycerone-phosphate | cytosol | 1.1.1.8, 1.1.1.94 | CCZ08995.1 | -
rxn00621_c0: CTP:sn-glycerol-3-phosphate cytidylyltransferase | CTP + Glycerol-3-phosphate -> PPi + CDPglycerol | cytosol | 2.7.7.39 | CCZ07513.1 or CCZ07489.1 | -
rxn01073_c0: sn-Glycero-3-phosphoethanolamine glycerophosphohydrolase | H2O + Glycerophosphoethanolamine -> Aminoethanol + H+ + Glycerol-3-phosphate | cytosol | 3.1.4.2, 3.1.4.46 | CCZ08531.1 or CCZ05667.1 or CCZ07510.1 | -

Genes: CCZ08995.1, CCZ08531.1, CCZ05667.1, CCZ07510.1, CCZ07513.1, CCZ07489.1